One subsystem of AGORA2 Eubacterium limosum KIST612, a genome-scale metabolic model of Eubacterium limosum KIST612, version 2.01: 18 reactions and 3 genes.

- L-alanyl-L-aspartate + H2O <=> L-alanine + L-aspartate in the cytosol. Hydrolysis of L-alanyl-L-aspartate (EC 3.4.11.23), encoded by (g.3647.peg.3268 or g.3647.peg.1056) or g.3647.peg.2591. MetaNetX MNXR63966.
- L-alanyl-L-glutamine + H2O <=> L-alanine + L-glutamine in the cytosol. Hydrolysis of L-alanyl-L-glutamine (EC 3.4.11.23), encoded by (g.3647.peg.3268 or g.3647.peg.1056) or g.3647.peg.2591. MetaNetX MNXR63967.
- L-alanyl-L-glutamate + H2O <=> L-alanine + L-glutamate in the cytosol. Hydrolysis of L-alanyl-L-glutamate (EC 3.4.11.23), encoded by (g.3647.peg.3268 or g.3647.peg.1056) or g.3647.peg.2591. MetaNetX MNXR46338.
- L-alanylglycine + H2O <=> L-alanine + Glycine in the cytosol. Hydrolysis of L-alanylglycine (EC 3.4.11.23), encoded by (g.3647.peg.3268 or g.3647.peg.1056) or g.3647.peg.2591. MetaNetX MNXR63968.
- L-alanyl-L-histidine + H2O <=> L-alanine + L-histidine in the cytosol. Hydrolysis of L-alanyl-L-histidine (EC 3.4.11.23), encoded by (g.3647.peg.1056 or g.3647.peg.3268) or g.3647.peg.2591. MetaNetX MNXR63969.
- L-alanyl-L-leucine + H2O <=> L-alanine + L-leucine in the cytosol. Hydrolysis of L-alanyl-L-leucine (EC 3.4.11.23), encoded by (g.3647.peg.1056 or g.3647.peg.3268) or g.3647.peg.2591. MetaNetX MNXR14387.
- L-alanyl-L-threonine + H2O <=> L-alanine + L-threonine in the cytosol. Hydrolysis of L-alanyl-L-threonine (EC 3.4.11.23), encoded by (g.3647.peg.3268 or g.3647.peg.1056) or g.3647.peg.2591. MetaNetX MNXR80879.
- H2O + L-methionyl-L-alanine <=> L-alanine + L-methionine in the cytosol. Hydrolysis of L-methionyl-L-alanine (EC 3.4.11.23), encoded by (g.3647.peg.3268 or g.3647.peg.1056) or g.3647.peg.2591. MetaNetX MNXR80876.
- Glycyl-L-methionine + H2O <=> Glycine + L-methionine in the cytosol. Hydrolysis of Glycyl-L-methionine (EC 3.4.11.23), encoded by (g.3647.peg.1056 or g.3647.peg.3268) or g.3647.peg.2591. MetaNetX MNXR63965.
- Glycyl-L-asparagine + H2O <=> L-asparagine + Glycine in the cytosol. Hydrolysis of Glycyl-L-asparagine (EC 3.4.11.23), encoded by (g.3647.peg.3268 or g.3647.peg.1056) or g.3647.peg.2591. MetaNetX MNXR63971.
- Glycyl-L-aspartate + H2O <=> L-aspartate + Glycine in the cytosol. Hydrolysis of Glycyl-L-aspartate (EC 3.4.11.23), encoded by (g.3647.peg.1056 or g.3647.peg.3268) or g.3647.peg.2591. MetaNetX MNXR63975.
- Glycyl-L-glutamine + H2O <=> L-glutamine + Glycine in the cytosol. Hydrolysis of Glycyl-L-glutamine (EC 3.4.11.23), encoded by (g.3647.peg.3268 or g.3647.peg.1056) or g.3647.peg.2591. MetaNetX MNXR63972.
- Glycyl-L-glutamate + H2O <=> L-glutamate + Glycine in the cytosol. Hydrolysis of Glycyl-L-glutamate (EC 3.4.11.23), encoded by (g.3647.peg.1056 or g.3647.peg.3268) or g.3647.peg.2591. MetaNetX MNXR63973.
- Glycylleucine + H2O <=> Glycine + L-leucine in the cytosol. Hydrolysis of Glycylleucine (EC 3.4.11.2), encoded by (g.3647.peg.3268 or g.3647.peg.1056) or g.3647.peg.2591. MetaNetX MNXR100349.
- Glycylphenylalanine + H2O <=> Glycine + L-phenylalanine in the cytosol. Hydrolysis of Glycylphenylalanine (EC 3.4.11.2), encoded by (g.3647.peg.3268 or g.3647.peg.1056) or g.3647.peg.2591. MetaNetX MNXR100357.
- Glycylproline + H2O <=> Glycine + L-proline in the cytosol. Hydrolysis of Prolylglycine (EC 3.4.13.18), encoded by (g.3647.peg.3268 or g.3647.peg.1056) or g.3647.peg.2591. MetaNetX MNXR100360.
- Glycyl-L-tyrosine + H2O <=> Glycine + L-tyrosine in the cytosol. Hydrolysis of Glycyl-L-tyrosine (EC 3.4.11.23), encoded by (g.3647.peg.3268 or g.3647.peg.1056) or g.3647.peg.2591. MetaNetX MNXR29607.
- Gly-Cys + H2O => L-cysteine + Glycine in the cytosol. Gly-Cys aminopeptidase, encoded by (g.3647.peg.3268 or g.3647.peg.1056) or g.3647.peg.2591. MetaNetX MNXR29604.

Genes: g.3647.peg.3268, g.3647.peg.1056, g.3647.peg.2591

Subsystem: Peptide metabolism